One subsystem of 2702.472 (emmamglass/bacterialvaginosis_interactions), a genome-scale metabolic model of Gardnerella vaginalis: 6 reactions and 7 genes.
The model file names no subsystems; reactions are grouped by the subsystem or pathway that their identifiers have in BiGG, VMH, KEGG or MetaCyc, so a group may be only a fragment of its pathway.
The model names genes by KEGG entries, such as gva:HMPREF0424_0678. These are probably homologs, not this organism's own genes.

reaction | equation | compartment | EC | gene rule | PMID
Sn-Glycerol-3-Phosphate Phosphohydrolase | Glycerol-3-phosphate + H2O → Glycerol + Phosphate | cytosol | 3.1.3.21 | gva:HMPREF0424_0678 or gom:D7316_01316 | -
Phosphatidylglycerol:Membrane-Derived-Oligosaccharide-D-Glucose Glycerophosphotransferase | Diglucosyl-diacylglycerol + Phosphatidylglycerol ⇌ Glycerophosphoglycoglycerolipid + 1,2-Diacyl-sn-glycerol | cytosol | 2.7.8.20 | clj:CLJU_c08770 | -
UDPglucose:1,2-diacylglycerol 3-D-glucosyltransferase | 1,2-Diacyl-sn-glycerol + UDP-glucose ⇌ Glcbeta1->3acyl2Gro + UDP | cytosol | 2.4.1.157, 2.4.1.336 | gva:HMPREF0424_1138 | -
ATP:1,2-diacylglycerol 3-phosphotransferase | ATP + 1,2-Diacyl-sn-glycerol ⇌ 1,2-diacyl-sn-glycerol 3-phosphate + ADP + H+ | cytosol | 2.7.1.107 | apr:Apre_0330 or bado:BBMN23_0398 | -
Diacylglycerol Acylhydrolase | H2O + 1,2-Diacyl-sn-glycerol ⇌ Glyceride + Carboxylic acid + H+ | cytosol | 3.1.1.3, 3.1.1.79 | msa:Mycsm_04335 | -
Triacylglycerol acylhydrolase | Triglyceride + H2O ⇌ 1,2-Diacyl-sn-glycerol + Fatty acid + H+ | cytosol | 3.1.1.3 | msa:Mycsm_04335 | -

Subsystem: Glycerolipid metabolism